One carbon pool by folate in Metaclostridioides mangenotii
Subsystem of 1540.0 (lanl/friendlyNets), a genome-scale metabolic model of Metaclostridioides mangenotii. It holds 10 reactions and 8 genes.
The model file names no subsystems; reactions are grouped by the subsystem or pathway that their identifiers have in BiGG, VMH, KEGG or MetaCyc, so a group may be only a fragment of its pathway.

1. 5-methyltetrahydrofolate:NADP+ oxidoreductase (rxn00910_c0), EC 1.5.1.20
   5-Methyltetrahydrofolate + NADP <-> 5-10-Methylenetetrahydrofolate + NADPH + H+  (cytosol)
   Genes: WP_257431529.1

2. 5,10-methylenetetrahydrofolate:NADP+ oxidoreductase (rxn00907_c0), EC 1.5.1.5
   NADP + 5-10-Methylenetetrahydrofolate <-> 5-10-Methenyltetrahydrofolate + NADPH  (cytosol)
   Genes: WP_257431531.1

3. 5,10-Methenyltetrahydrofolate 5-hydrolase(decyclizing) (rxn01211_c0), EC 3.5.4.9
   H2O + 5-10-Methenyltetrahydrofolate <-> H+ + 10-Formyltetrahydrofolate  (cytosol)
   Genes: WP_257431531.1

4. 5-Formiminotetrahydrofolate ammonia-lyase (cyclizing) (rxn01654_c0), EC 4.3.1.4
   NH3 + 5-10-Methenyltetrahydrofolate -> 5-Formiminotetrahydrofolate + 2 H+  (cytosol)
   Genes: WP_257431532.1

5. rxn03005 (rxn03005_c0), EC 2.1.2.2
   N-Formyl-GAR + 2 H+ + Tetrahydrofolate <-> GAR + H2O + 5-10-Methenyltetrahydrofolate  (cytosol)
   Genes: WP_216467404.1

6. S-Aminomethyldihydrolipoylprotein:(6S)-tetrahydrofolate aminomethyltransferase (ammonia-forming) (rxn01652_c0), EC 2.1.2.10
   H2O + 5-10-Methenyltetrahydrofolate <-> H+ + 5-Formyltetrahydrofolate  (cytosol)
   Genes: WP_257431004.1

7. 5-Formyltetrahydrofolate cyclo-ligase (ADP-forming) (rxn01653_c0), EC 6.3.3.2
   5-Formyltetrahydrofolate + ATP -> ADP + Phosphate + 5-10-Methenyltetrahydrofolate  (cytosol)
   Genes: WP_257431978.1

8. Formate:tetrahydrofolate ligase (ADP-forming) (rxn00690_c0), EC 6.3.4.3
   ATP + Formate + Tetrahydrofolate -> ADP + Phosphate + 10-Formyltetrahydrofolate  (cytosol)
   Genes: WP_257431533.1

9. 5,6,7,8-Tetrahydrofolate:NADP+ oxidoreductase (rxn00686_c0), EC 1.5.1.3
   NADP + Tetrahydrofolate <-> NADPH + H+ + Dihydrofolate  (cytosol)
   Genes: WP_257432216.1

10. Dihydrofolate:NADP+ oxidoreductase (rxn01602_c0), EC 1.5.1.3
   Dihydrofolate + NADP <-> Folate + NADPH + H+  (cytosol)
   Genes: WP_257432216.1